De Novo Triacylglycerol Biosynthesis TG(21:0/i-17:0/a-13:0) (SMP0035820, PW036722)

Organism: Homo sapiens
Category: Metabolic

Description
A triglyceride (TG, triacylglycerol, TAG, or triacylglyceride) is an ester derived from glycerol and three fatty acids. Triglycerides are the main constituents of body fat in humans and other animals, as well as vegetable fat. They are also present in the blood to enable the bidirectional transference of adipose fat and blood glucose from the liver, and are a major component of human skin oils. (Wikipedia) De novo biosynthesis of triglycerides is also known as the phosphatidic acid pathway, and it is mainly associated with the liver and adipose tissue. All membrane-localized enzymes are coloured dark green in the image. First, dihydroxyacetone phosphate (or glycerone phosphate) from glycolysis is used by the cytosolic enzyme glycerol-3-phosphate dehydrogenase [NAD(+)] to synthesize sn-glycerol 3-phosphate. Second, the mitochondrial outer membrane enzyme glycerol-3-phosphate acyltransferase esterifies an acyl-group to the sn-1 position of sn-glycerol 3-phosphate to form 1-acyl-sn-glycerol 3-phosphate (lysophosphatidic acid or LPA). The next three steps are localized to the endoplasmic reticulum membrane. The enzyme 1-acyl-sn-glycerol-3-phosphate acyltransferase converts LPA into phosphatidic acid (1,2-diacyl-sn-glycerol 3-phosphate) by esterifying an acyl-group to the sn-2 position of the glycerol backbone. Next, magnesium-dependent phosphatidate phosphatase catalyzes the conversion of phosphatidic acid into diacylglycerol. Last, the enzyme diacylglycerol O-acyltransferase synthesizes triacylglycerol from diacylglycerol and a fatty acyl-CoA.

Proteins
Glycerol-3-phosphate acyltransferase 1, mitochondrial (GPAM, Q9HCL2); Glycerol-3-phosphate dehydrogenase [NAD(+)], cytoplasmic (GPD1, P21695); 1-acyl-sn-glycerol-3-phosphate acyltransferase alpha (AGPAT1, Q99943); Diacylglycerol O-acyltransferase 1 (DGAT1, O75907); Phosphatidate phosphatase LPIN1 (LPIN1, Q14693)

Metabolites
Anteisotridecanoyl-CoA; Coenzyme A; DG(21:0/i-17:0/0:0); Dihydroxyacetone phosphate; Glycerol 3-phosphate; Heneicosanoyl-CoA; Hydrogen Ion; Isoheptadecanoyl-CoA; LPA(21:0/0:0); NAD; NADH; PA(21:0/i-17:0); Phosphate; TG(21:0/i-17:0/a-13:0); Water

Reactions and transport
1. NADH + Dihydroxyacetone phosphate + Hydrogen Ion => NAD + Glycerol 3-phosphate; catalysed by Glycerol-3-phosphate dehydrogenase [NAD(+)], cytoplasmic (GPD1)
2. Heneicosanoyl-CoA + Glycerol 3-phosphate => Coenzyme A + LPA(21:0/0:0); catalysed by Glycerol-3-phosphate acyltransferase 1, mitochondrial (GPAM)
3. LPA(21:0/0:0) + Isoheptadecanoyl-CoA => Coenzyme A + PA(21:0/i-17:0); catalysed by 1-acyl-sn-glycerol-3-phosphate acyltransferase alpha (AGPAT1)
4. Water + PA(21:0/i-17:0) => DG(21:0/i-17:0/0:0) + Phosphate; catalysed by Phosphatidate phosphatase LPIN1 (LPIN1)
5. Anteisotridecanoyl-CoA + DG(21:0/i-17:0/0:0) => Coenzyme A + TG(21:0/i-17:0/a-13:0); catalysed by Diacylglycerol O-acyltransferase 1 (DGAT1)

Linked pathways
Glycolysis via Dihydroxyacetone phosphate

References
PMID 18238778, PMID 21873652, PMID 16214399, PMID 8944226, PMID 24549054, PMID 7772607, PMID 14702039, PMID 17974005